De Novo Triacylglycerol Biosynthesis TG(18:0/20:3(5Z,8Z,11Z)/22:2(13Z,16Z)) (SMP0090019, PW091039)

Organism: Rattus norvegicus
Category: Metabolic

Summary:
A triglyceride (TG, triacylglycerol, TAG, or triacylglyceride) is an ester derived from glycerol and three fatty acids. Triglycerides are the main constituents of body fat in humans and other animals, as well as vegetable fat. They are also present in the blood to enable the bidirectional transference of adipose fat and blood glucose from the liver, and are a major component of human skin oils (Wikipedia). De novo biosynthesis of triglycerides is also known as the phosphatidic acid pathway, and it is mainly associated with the liver and adipose tissue. All membrane-localized enzymes are coloured dark green in the image. First, dihydroxyacetone phosphate (or glycerone phosphate) from glycolysis is used by the cytosolic enzyme glycerol-3-phosphate dehydrogenase [NAD(+)] to synthesize sn-glycerol 3-phosphate. Second, the mitochondrial outer membrane enzyme glycerol-3-phosphate acyltransferase esterifies an acyl-group to the sn-1 position of sn-glycerol 3-phosphate to form 1-acyl-sn-glycerol 3-phosphate (lysophosphatidic acid or LPA). The next three steps are localized to the endoplasmic reticulum membrane. The enzyme 1-acyl-sn-glycerol-3-phosphate acyltransferase converts LPA into phosphatidic acid (1,2-diacyl-sn-glycerol 3-phosphate) by esterifying an acyl-group to the sn-2 position of the glycerol backbone. Next, magnesium-dependent phosphatidate phosphatase catalyzes the conversion of phosphatidic acid into diacylglycerol. Last, the enzyme diacylglycerol O-acyltransferase synthesizes triacylglycerol from diacylglycerol and a fatty acyl-CoA.

Proteins:
Glycerol-3-phosphate dehydrogenase [NAD(+)] (Gpd1l, D3ZAP9); Glycerol-3-phosphate acyltransferase 2, mitochondrial (Gpat2, D3ZI76); 1-acylglycerol-3-phosphate O-acyltransferase 1; Lipin 2; Diacylglycerol O-acyltransferase 1 (Dgat1, Q9ERM3)

Metabolites:
Coenzyme A; DG(18:0/20:3(5Z,8Z,11Z)/0:0); Dihydroxyacetone phosphate; Docosadienoyl-CoA; Glycerol 3-phosphate; Hydrogen Ion; LPA(18:0/0:0); Meadoyl-CoA; NAD; NADH; PA(18:0/20:3(5Z,8Z,11Z)); Phosphate; Stearoyl-CoA; TG(18:0/20:3(5Z,8Z,11Z)/22:2(13Z,16Z)); Water

Reactions and transport:
1. NADH + Dihydroxyacetone phosphate + Hydrogen Ion => NAD + Glycerol 3-phosphate; catalyst: Glycerol-3-phosphate dehydrogenase [NAD(+)], cytoplasmic (Gpd1l)
2. Stearoyl-CoA + Glycerol 3-phosphate => Coenzyme A + LPA(18:0/0:0); catalyst: Glycerol-3-phosphate acyltransferase 2, mitochondrial (Gpat2)
3. Transport: LPA(18:0/0:0) [Mitochondrial Outer Membrane] => LPA(18:0/0:0) [Endoplasmic Reticulum Membrane]
4. LPA(18:0/0:0) + Meadoyl-CoA => Coenzyme A + PA(18:0/20:3(5Z,8Z,11Z)); catalyst: 1-acylglycerol-3-phosphate O-acyltransferase 1
5. Water + PA(18:0/20:3(5Z,8Z,11Z)) => DG(18:0/20:3(5Z,8Z,11Z)/0:0) + Phosphate; catalyst: Lipin 2
6. DG(18:0/20:3(5Z,8Z,11Z)/0:0) + Docosadienoyl-CoA => Coenzyme A + TG(18:0/20:3(5Z,8Z,11Z)/22:2(13Z,16Z)); catalyst: Diacylglycerol O-acyltransferase (Dgat1)

Linked pathways:
Glycolysis via Dihydroxyacetone phosphate